One subsystem of blankName (saracardoso/Metabolic_Models), a genome-scale metabolic model of Homo sapiens: 27 reactions and 12 genes.

1. MAR04160, EC 3.5.4.16
   GTP + H2O -> 6-[(1S,2R)-1,2-dihydroxy-3-triphosphooxypropyl]-7,8-dihydropterin + formate + H+  (cytosol)
   Genes: GCH1
   Evidence: PMID 10727395
   KEGG R00424; MetaNetX MNXR100453

2. MAR04163, EC 4.2.3.12
   6-[(1S,2R)-1,2-dihydroxy-3-triphosphooxypropyl]-7,8-dihydropterin -> 6-pyruvoyltetrahydropterin + triphosphate  (cytosol)
   Genes: PTS
   Evidence: PMID 7493990
   KEGG R04286; MetaNetX MNXR103331

3. MAR04165, EC 1.1.1.153
   6-pyruvoyltetrahydropterin + 2 H+ + 2 NADPH <-> 2 NADP+ + tetrahydrobiopterin  (cytosol)
   Genes: SPR
   KEGG R08208

4. L-Tryptophan, Tetrahydrobiopterin:Oxygen Oxidoreductase (5-Hydroxylating), EC 1.14.16.4
   O2 + tetrahydrobiopterin + tryptophan -> 5-hydroxy-L-tryptophan + dihydrobiopterin + H2O  (cytosol)
   Genes: TPH1 or TPH2

5. MAR04523, EC 1.5.1.34
   dihydrobiopterin + H+ + NADPH -> NADP+ + tetrahydrobiopterin  (cytosol)
   Genes: QDPR
   Evidence: PMID 7317032
   KEGG R01794; MetaNetX MNXR105334, MNXR107173 Closed in the default model.

6. MAR08740
   5-methyl-THF + dihydrobiopterin -> 5,10-methylene-THF + H+ + tetrahydrobiopterin  (cytosol)
   MetaNetX MNXR97459 Closed in the default model.

7. MAR04166, EC 1.1.1.153, 1.1.1.220
   6-pyruvoyltetrahydropterin + H+ + NADPH -> 6-lactoyl-5,6,7,8-tetrahydropterin + NADP+  (cytosol)
   Genes: SPR
   Evidence: PMID 1883349, 2511841
   KEGG R04285; MetaNetX MNXR105367 Closed in the default model.

8. MAR04167, EC 1.1.1.153
   6-lactoyl-5,6,7,8-tetrahydropterin + H+ + NADPH -> NADP+ + tetrahydrobiopterin  (cytosol)
   Genes: SPR
   Evidence: PMID 1883349
   KEGG R01813; MetaNetX MNXR105336 Closed in the default model.

9. MAR04816, EC 3.1.3.1
   6-[(1S,2R)-1,2-dihydroxy-3-triphosphooxypropyl]-7,8-dihydropterin + 3 H2O -> dihydroneopterin + 2 H+ + 3 Pi  (cytosol)
   Genes: ALPL or ALPP or ALPG or ALPI
   Evidence: PMID 1730777
   KEGG R04620; MetaNetX MNXR95665 Closed in the default model.

10. MAR04817, EC 3.5.4.16
   2,5-diamino-6-(5-triphosphoryl-3,4-trihydroxy-2-oxopentyl)-amino-4-oxopyrimidine <-> 6-[(1S,2R)-1,2-dihydroxy-3-triphosphooxypropyl]-7,8-dihydropterin + H2O  (cytosol)
   Genes: GCH1
   Evidence: PMID 10727395
   KEGG R04639; MetaNetX MNXR105370

11. MAR04833, EC 3.5.4.16
   2,5-diaminopyrimidine nucleoside triphosphate + formate + H+ <-> formamidopyrimidine nucleoside triphosphate + H2O  (cytosol)
   Genes: GCH1
   Evidence: PMID 10727395
   KEGG R05046; MetaNetX MNXR105382

12. MAR04162, EC 3.5.4.16
   GTP + H2O -> 6-[(1S,2R)-1,2-dihydroxy-3-triphosphooxypropyl]-7,8-dihydropterin + formate + H+  (nucleus)
   Genes: GCH1
   Evidence: PMID 10727395
   KEGG R00424; MetaNetX MNXR100453

13. MAR04818, EC 3.5.4.16
   2,5-diamino-6-(5-triphosphoryl-3,4-trihydroxy-2-oxopentyl)-amino-4-oxopyrimidine <-> 6-[(1S,2R)-1,2-dihydroxy-3-triphosphooxypropyl]-7,8-dihydropterin + H2O  (nucleus)
   Genes: GCH1
   Evidence: PMID 10727395
   KEGG R04639; MetaNetX MNXR105370

14. MAR08738, EC 4.2.3.12
   6-[(1S,2R)-1,2-dihydroxy-3-triphosphooxypropyl]-7,8-dihydropterin -> 6-pyruvoyltetrahydropterin + triphosphate  (nucleus)
   Genes: PTS
   KEGG R04286; MetaNetX MNXR103331

15. MAR08739, EC 1.1.1.153
   6-pyruvoyltetrahydropterin + 2 H+ + 2 NADPH -> 2 NADP+ + tetrahydrobiopterin  (nucleus)
   Genes: SPR
   KEGG R08208; MetaNetX MNXR104500

16. MAR04834, EC 3.5.4.16
   2,5-diaminopyrimidine nucleoside triphosphate + formate + H+ <-> formamidopyrimidine nucleoside triphosphate + H2O  (nucleus)
   Genes: GCH1
   Evidence: PMID 10727395
   KEGG R05046; MetaNetX MNXR105382

17. MAR04169, EC 3.5.4.16
   GTP + H2O -> formamidopyrimidine nucleoside triphosphate  (cytosol)
   Genes: GCH1
   Evidence: PMID 10727395
   KEGG R00428; MetaNetX MNXR105308

18. MAR04170, EC 3.5.4.16
   GTP + H2O -> formamidopyrimidine nucleoside triphosphate  (nucleus)
   Genes: GCH1
   Evidence: PMID 10727395
   KEGG R00428; MetaNetX MNXR105308

19. MAR04539, EC 4.2.1.96
   4alpha-hydroxytetrahydrobiopterin <-> H2O + O2-4a-cyclic-tetrahydrobiopterin  (cytosol)
   Genes: PCBD2 or PCBD1
   Evidence: PMID 10727395, 8921004, 10727395, 10727395, 10727395
   MetaNetX MNXR103536

20. MAR04541, EC 4.2.1.96
   O2-4a-cyclic-tetrahydrobiopterin <-> quinonoid dihydrobiopterin  (cytosol)
   Genes: PCBD2 or PCBD1
   MetaNetX MNXR103715

21. MAR04543, EC 4.2.1.96
   4alpha-hydroxytetrahydrobiopterin <-> H2O + quinonoid dihydrobiopterin  (cytosol)
   Genes: PCBD2 or PCBD1
   Evidence: PMID 1988938, 1355046, 10727395
   KEGG R04734; MetaNetX MNXR103474

22. MAR04540, EC 4.2.1.96
   4alpha-hydroxytetrahydrobiopterin <-> H2O + O2-4a-cyclic-tetrahydrobiopterin  (nucleus)
   Genes: PCBD2 or PCBD1
   Evidence: PMID 10727395, 8921004, 10727395, 10727395, 10727395
   MetaNetX MNXR103536

23. MAR04542, EC 4.2.1.96
   O2-4a-cyclic-tetrahydrobiopterin <-> quinonoid dihydrobiopterin  (nucleus)
   Genes: PCBD2 or PCBD1
   Evidence: PMID 8921004
   MetaNetX MNXR103715

24. MAR04544, EC 4.2.1.96
   4alpha-hydroxytetrahydrobiopterin <-> H2O + quinonoid dihydrobiopterin  (nucleus)
   Genes: PCBD2 or PCBD1
   Evidence: PMID 1988938, 1355046, 10727395
   KEGG R04734; MetaNetX MNXR103474

25. MAR04835, EC 3.5.4.16
   2,5-diamino-6-(5-triphosphoryl-3,4-trihydroxy-2-oxopentyl)-amino-4-oxopyrimidine <-> 2,5-diaminopyrimidine nucleoside triphosphate  (cytosol)
   Genes: GCH1
   Evidence: PMID 10727395
   KEGG R05048; MetaNetX MNXR105383

26. MAR04836, EC 3.5.4.16
   2,5-diamino-6-(5-triphosphoryl-3,4-trihydroxy-2-oxopentyl)-amino-4-oxopyrimidine <-> 2,5-diaminopyrimidine nucleoside triphosphate  (nucleus)
   Genes: GCH1
   Evidence: PMID 10727395
   KEGG R05048; MetaNetX MNXR105383

27. MAR08538, EC 4.2.1.96
   4alpha-hydroxytetrahydrobiopterin -> dihydrobiopterin + H2O  (cytosol)
   Genes: PCBD2 or PCBD1
   KEGG R04734; MetaNetX MNXR104802

Subsystem: Biopterin metabolism